Galactose metabolism in Helicobacter pylori Hp P 11b
Subsystem of AGORA2 Helicobacter pylori Hp P 11b, a genome-scale metabolic model of Helicobacter pylori Hp P 11b, version 2.01. It holds 4 reactions and 8 genes.
Reactions are grouped by the subsystem they have in other AGORA2 strains.

1. 2-dehydro-3-deoxy-6-phosphogalactonate aldolase (DDPGALA), EC 4.1.2.21
   2-Dehydro-3-deoxy-D-galactonate 6-phosphate <-> Glyceraldehyde 3-phosphate + Pyruvate  (cytoplasm)
   Genes: WP_000850908.1 or AYS50_RS07290 or AYS50_RS04885
   MetaNetX MNXR55208

2. UTP-Glucose-1-Phosphate Uridylyltransferase (GALU), EC 2.7.7.9
   D-Glucose 1-phosphate + proton + UTP <-> Diphosphate + UDPglucose  (cytoplasm)
   Genes: AYS50_RS03595 or WP_000591521.1
   MetaNetX MNXR69105

3. UDPglucose 4-Epimerase (UDPG4E), EC 5.1.3.2
   UDPglucose <-> UDP-D-galactose(2-)  (cytoplasm)
   Genes: WP_001186060.1 or AYS50_RS03835
   KEGG R00291; MetaNetX MNXR105057

4. 1,4-Lactone hydroxyacylhydrolase (LHAH)
   1,4-Lactone + Water <-> 4-Hydroxyacid + proton  (cytoplasm)
   Genes: WP_000173920.1

Genes: WP_000850908.1, AYS50_RS07290, AYS50_RS04885, AYS50_RS03595, WP_000591521.1, WP_000173920.1, WP_001186060.1, AYS50_RS03835